One subsystem of AGORA2 Salmonella enterica subsp enterica serovar Agona str 54 O 08, a genome-scale metabolic model of Salmonella enterica subsp enterica serovar Agona str 54 O 08, version 2.01: 9 reactions and 11 genes.

reaction | equation | compartment | EC | gene rule | PMID
4 hydroxybenzoate carboxy lyase phenol forming | 4-hydroxybenzoate + proton ⇌ Carbon dioxide + Phenol | cytosol | - | SA54_RS23325 | -
Aryl dialkyl phosphate hydrolase | Aryl dialkyl phosphate + Water ⇌ Dialkyl phosphate + proton + Phenol | cytosol | - | WP_001079739.1 or SA54_RS10105 | -
4-Nitrophenyl phosphate phosphohydrolase | 4-nitrophenyl phosphate(2-) + Water → proton + hydrogenphosphate + 4-Hydroxynitrobenzene, p-Nitrophenol | cytosol | 3.1.3.1, 3.1.3.2, 3.1.3.41 | WP_000217910.1 or WP_000985574.1 | -
ATP:anthranilate N-adenylyltransferase | anthranilate + ATP ⇌ N-Adenylylanthranilate + Diphosphate | cytosol | - | SA54_RS26385 | -
4-aminobenzoate,NADPH:oxygen oxidoreductase (1-hydroxylating, decarboxylating) | 4-Aminobenzoate + 2 proton + Nicotinamide adenine dinucleotide phosphate - reduced + O2 → 4-Aminophenol + Carbon dioxide + Water + Nicotinamide adenine dinucleotide phosphate | cytosol | - | SA54_RS20160 | -
4-aminobenzoate,NADH:oxygen oxidoreductase (1-hydroxylating, decarboxylating) | 4-Aminobenzoate + 2 proton + Nicotinamide adenine dinucleotide - reduced + O2 → 4-Aminophenol + Carbon dioxide + Water + Nicotinamide adenine dinucleotide | cytosol | - | SA54_RS20160 | -
Acylamide aminohydrolase | Benzamide + Water → benzoate + Ammonium | cytosol | 3.5.1.4 | SA54_RS24860 | -
Dihydrophloroglucinol hydrolase | Dihydrophloroglucinol + Water ⇌ 3-Hydroxy-5-oxohexanoate + proton | cytosol | - | SA54_RS22290 or WP_001098923.1 | -
Mandelonitrile benzaldehyde-lyase | Benzaldehyde cyanohydrin ⇌ Benzaldehyde + hydrogen cyanide | cytosol | - | WP_001186148.1 | -

Genes: SA54_RS23325, WP_000217910.1, WP_000985574.1, SA54_RS26385, SA54_RS20160, WP_001079739.1, SA54_RS10105, SA54_RS24860, SA54_RS22290, WP_001098923.1, WP_001186148.1

Subsystem: Aminobenzoate degradation